modelPP_PH20 (edkerk/pcSecYeastSpecies): Reactions with no subsystem (part 113 of 115)
Organism: Komagataella phaffii GS115
18090 reactions and 849 genes.

17959. r_PAS_chr2-2_0476_peptide_translation
   1650 H2O + 825 ATP + 825 GTP + 10 L-Tyrosyl-tRNA(Tyr) + 18 L-Alanyl-tRNA(Ala) + 7 L-Arginyl-tRNA(Arg) + 11 L-Asparaginyl-tRNA(Asn) + L-Cysteinyl-tRNA(Cys) + 7 L-Glutaminyl-tRNA(Gln) + 29 Glycyl-tRNA(Gly) + 2 L-Histidyl-tRNA(His) + 25 L-Isoleucyl-tRNA(Ile) + 27 L-Leucyl-tRNA(Leu) + 52 L-Lysine-tRNA (Lys) + 4 L-Methionyl-tRNA (Met) + 11 L-Phenylalanyl-tRNA(Phe) + 25 L-Prolyl-tRNA(Pro) + 29 L-Seryl-tRNA(Ser) + 20 L-Threonyl-tRNA(Thr) + L-Tryptophanyl-tRNA(Trp) + 25 L-Valyl-tRNA(Val) + 48 L-Aspartyl-tRNA(Asp) + 60 L-Glutamyl-tRNA(Glu) -> 1650 H+ + 1650 Phosphate + 825 ADP + 825 GDP + 10 tRNA(Tyr) + 18 tRNA(Ala) + 7 tRNA(Arg) + 11 tRNA(Asn) + tRNA(Cys) + 7 tRNA(Gln) + 29 tRNA(Gly) + 2 tRNA(His) + 25 tRNA(Ile) + 27 tRNA(Leu) + 52 tRNA(Lys) + 4 tRNA(Met) + 11 tRNA(Phe) + 25 tRNA(Pro) + 29 tRNA(Ser) + 20 tRNA(Thr) + tRNA(Trp) + 25 tRNA(Val) + 48 tRNA(Asp) + 60 tRNA (Glu) + PAS_chr2-2_0476_peptide  (cytoplasm)

17960. r_PAS_chr3_0038_peptide_translation
   1206 H2O + 603 ATP + 603 GTP + 5 L-Tyrosyl-tRNA(Tyr) + 12 L-Alanyl-tRNA(Ala) + 20 L-Arginyl-tRNA(Arg) + 14 L-Asparaginyl-tRNA(Asn) + L-Cysteinyl-tRNA(Cys) + 19 L-Glutaminyl-tRNA(Gln) + 11 Glycyl-tRNA(Gly) + 5 L-Histidyl-tRNA(His) + 20 L-Isoleucyl-tRNA(Ile) + 31 L-Leucyl-tRNA(Leu) + 28 L-Lysine-tRNA (Lys) + 6 L-Methionyl-tRNA (Met) + 10 L-Phenylalanyl-tRNA(Phe) + 14 L-Prolyl-tRNA(Pro) + 20 L-Seryl-tRNA(Ser) + 10 L-Threonyl-tRNA(Thr) + L-Tryptophanyl-tRNA(Trp) + 26 L-Valyl-tRNA(Val) + 12 L-Aspartyl-tRNA(Asp) + 36 L-Glutamyl-tRNA(Glu) -> 1206 H+ + 1206 Phosphate + 603 ADP + 603 GDP + 5 tRNA(Tyr) + 12 tRNA(Ala) + 20 tRNA(Arg) + 14 tRNA(Asn) + tRNA(Cys) + 19 tRNA(Gln) + 11 tRNA(Gly) + 5 tRNA(His) + 20 tRNA(Ile) + 31 tRNA(Leu) + 28 tRNA(Lys) + 6 tRNA(Met) + 10 tRNA(Phe) + 14 tRNA(Pro) + 20 tRNA(Ser) + 10 tRNA(Thr) + tRNA(Trp) + 26 tRNA(Val) + 12 tRNA(Asp) + 36 tRNA (Glu) + PAS_chr3_0038_peptide  (cytoplasm)

17961. r_PAS_chr3_0054_peptide_translation
   730 H2O + 365 ATP + 365 GTP + 11 L-Tyrosyl-tRNA(Tyr) + 9 L-Alanyl-tRNA(Ala) + 18 L-Arginyl-tRNA(Arg) + 4 L-Asparaginyl-tRNA(Asn) + 7 L-Glutaminyl-tRNA(Gln) + 6 Glycyl-tRNA(Gly) + 5 L-Histidyl-tRNA(His) + 10 L-Isoleucyl-tRNA(Ile) + 12 L-Leucyl-tRNA(Leu) + 16 L-Lysine-tRNA (Lys) + 5 L-Methionyl-tRNA (Met) + 8 L-Phenylalanyl-tRNA(Phe) + 10 L-Prolyl-tRNA(Pro) + 11 L-Seryl-tRNA(Ser) + 13 L-Threonyl-tRNA(Thr) + 2 L-Tryptophanyl-tRNA(Trp) + 15 L-Valyl-tRNA(Val) + 7 L-Aspartyl-tRNA(Asp) + 13 L-Glutamyl-tRNA(Glu) -> 730 H+ + 730 Phosphate + 365 ADP + 365 GDP + 11 tRNA(Tyr) + 9 tRNA(Ala) + 18 tRNA(Arg) + 4 tRNA(Asn) + 7 tRNA(Gln) + 6 tRNA(Gly) + 5 tRNA(His) + 10 tRNA(Ile) + 12 tRNA(Leu) + 16 tRNA(Lys) + 5 tRNA(Met) + 8 tRNA(Phe) + 10 tRNA(Pro) + 11 tRNA(Ser) + 13 tRNA(Thr) + 2 tRNA(Trp) + 15 tRNA(Val) + 7 tRNA(Asp) + 13 tRNA (Glu) + PAS_chr3_0054_peptide  (cytoplasm)

17962. r_PAS_chr3_0065_peptide_translation
   6782 H2O + 3391 ATP + 3391 GTP + 35 L-Tyrosyl-tRNA(Tyr) + 83 L-Alanyl-tRNA(Ala) + 71 L-Arginyl-tRNA(Arg) + 67 L-Asparaginyl-tRNA(Asn) + 9 L-Cysteinyl-tRNA(Cys) + 63 L-Glutaminyl-tRNA(Gln) + 93 Glycyl-tRNA(Gly) + 25 L-Histidyl-tRNA(His) + 112 L-Isoleucyl-tRNA(Ile) + 152 L-Leucyl-tRNA(Leu) + 152 L-Lysine-tRNA (Lys) + 27 L-Methionyl-tRNA (Met) + 83 L-Phenylalanyl-tRNA(Phe) + 56 L-Prolyl-tRNA(Pro) + 149 L-Seryl-tRNA(Ser) + 112 L-Threonyl-tRNA(Thr) + 14 L-Tryptophanyl-tRNA(Trp) + 140 L-Valyl-tRNA(Val) + 123 L-Aspartyl-tRNA(Asp) + 129 L-Glutamyl-tRNA(Glu) -> 6782 H+ + 6782 Phosphate + 3391 ADP + 3391 GDP + 35 tRNA(Tyr) + 83 tRNA(Ala) + 71 tRNA(Arg) + 67 tRNA(Asn) + 9 tRNA(Cys) + 63 tRNA(Gln) + 93 tRNA(Gly) + 25 tRNA(His) + 112 tRNA(Ile) + 152 tRNA(Leu) + 152 tRNA(Lys) + 27 tRNA(Met) + 83 tRNA(Phe) + 56 tRNA(Pro) + 149 tRNA(Ser) + 112 tRNA(Thr) + 14 tRNA(Trp) + 140 tRNA(Val) + 123 tRNA(Asp) + 129 tRNA (Glu) + PAS_chr3_0065_peptide  (cytoplasm)

17963. r_PAS_chr3_0091_peptide_translation
   822 H2O + 411 ATP + 411 GTP + 5 L-Tyrosyl-tRNA(Tyr) + 28 L-Alanyl-tRNA(Ala) + 29 L-Arginyl-tRNA(Arg) + 9 L-Asparaginyl-tRNA(Asn) + 9 L-Glutaminyl-tRNA(Gln) + 10 Glycyl-tRNA(Gly) + 7 L-Histidyl-tRNA(His) + 10 L-Isoleucyl-tRNA(Ile) + 15 L-Leucyl-tRNA(Leu) + 24 L-Lysine-tRNA (Lys) + 4 L-Methionyl-tRNA (Met) + 3 L-Phenylalanyl-tRNA(Phe) + 4 L-Prolyl-tRNA(Pro) + 10 L-Seryl-tRNA(Ser) + 9 L-Threonyl-tRNA(Thr) + 2 L-Tryptophanyl-tRNA(Trp) + 7 L-Valyl-tRNA(Val) + 5 L-Aspartyl-tRNA(Asp) + 15 L-Glutamyl-tRNA(Glu) -> 822 H+ + 822 Phosphate + 411 ADP + 411 GDP + 5 tRNA(Tyr) + 28 tRNA(Ala) + 29 tRNA(Arg) + 9 tRNA(Asn) + 9 tRNA(Gln) + 10 tRNA(Gly) + 7 tRNA(His) + 10 tRNA(Ile) + 15 tRNA(Leu) + 24 tRNA(Lys) + 4 tRNA(Met) + 3 tRNA(Phe) + 4 tRNA(Pro) + 10 tRNA(Ser) + 9 tRNA(Thr) + 2 tRNA(Trp) + 7 tRNA(Val) + 5 tRNA(Asp) + 15 tRNA (Glu) + PAS_chr3_0091_peptide  (cytoplasm)

17964. r_PAS_chr3_0094_peptide_translation
   4002 H2O + 2001 ATP + 2001 GTP + 25 L-Tyrosyl-tRNA(Tyr) + 48 L-Alanyl-tRNA(Ala) + 32 L-Arginyl-tRNA(Arg) + 52 L-Asparaginyl-tRNA(Asn) + 3 L-Cysteinyl-tRNA(Cys) + 38 L-Glutaminyl-tRNA(Gln) + 36 Glycyl-tRNA(Gly) + 23 L-Histidyl-tRNA(His) + 53 L-Isoleucyl-tRNA(Ile) + 104 L-Leucyl-tRNA(Leu) + 108 L-Lysine-tRNA (Lys) + 20 L-Methionyl-tRNA (Met) + 34 L-Phenylalanyl-tRNA(Phe) + 40 L-Prolyl-tRNA(Pro) + 108 L-Seryl-tRNA(Ser) + 57 L-Threonyl-tRNA(Thr) + 5 L-Tryptophanyl-tRNA(Trp) + 57 L-Valyl-tRNA(Val) + 85 L-Aspartyl-tRNA(Asp) + 72 L-Glutamyl-tRNA(Glu) -> 4002 H+ + 4002 Phosphate + 2001 ADP + 2001 GDP + 25 tRNA(Tyr) + 48 tRNA(Ala) + 32 tRNA(Arg) + 52 tRNA(Asn) + 3 tRNA(Cys) + 38 tRNA(Gln) + 36 tRNA(Gly) + 23 tRNA(His) + 53 tRNA(Ile) + 104 tRNA(Leu) + 108 tRNA(Lys) + 20 tRNA(Met) + 34 tRNA(Phe) + 40 tRNA(Pro) + 108 tRNA(Ser) + 57 tRNA(Thr) + 5 tRNA(Trp) + 57 tRNA(Val) + 85 tRNA(Asp) + 72 tRNA (Glu) + PAS_chr3_0094_peptide  (cytoplasm)

17965. r_PAS_chr3_0110_peptide_translation
   2622 H2O + 1311 ATP + 1311 GTP + 19 L-Tyrosyl-tRNA(Tyr) + 35 L-Alanyl-tRNA(Ala) + 39 L-Arginyl-tRNA(Arg) + 30 L-Asparaginyl-tRNA(Asn) + 3 L-Cysteinyl-tRNA(Cys) + 23 L-Glutaminyl-tRNA(Gln) + 19 Glycyl-tRNA(Gly) + 7 L-Histidyl-tRNA(His) + 31 L-Isoleucyl-tRNA(Ile) + 33 L-Leucyl-tRNA(Leu) + 89 L-Lysine-tRNA (Lys) + 14 L-Methionyl-tRNA (Met) + 24 L-Phenylalanyl-tRNA(Phe) + 18 L-Prolyl-tRNA(Pro) + 64 L-Seryl-tRNA(Ser) + 27 L-Threonyl-tRNA(Thr) + 2 L-Tryptophanyl-tRNA(Trp) + 26 L-Valyl-tRNA(Val) + 73 L-Aspartyl-tRNA(Asp) + 79 L-Glutamyl-tRNA(Glu) -> 2622 H+ + 2622 Phosphate + 1311 ADP + 1311 GDP + 19 tRNA(Tyr) + 35 tRNA(Ala) + 39 tRNA(Arg) + 30 tRNA(Asn) + 3 tRNA(Cys) + 23 tRNA(Gln) + 19 tRNA(Gly) + 7 tRNA(His) + 31 tRNA(Ile) + 33 tRNA(Leu) + 89 tRNA(Lys) + 14 tRNA(Met) + 24 tRNA(Phe) + 18 tRNA(Pro) + 64 tRNA(Ser) + 27 tRNA(Thr) + 2 tRNA(Trp) + 26 tRNA(Val) + 73 tRNA(Asp) + 79 tRNA (Glu) + PAS_chr3_0110_peptide  (cytoplasm)

17966. r_PAS_chr3_0117_peptide_translation
   5126 H2O + 2563 ATP + 2563 GTP + 52 L-Tyrosyl-tRNA(Tyr) + 58 L-Alanyl-tRNA(Ala) + 60 L-Arginyl-tRNA(Arg) + 65 L-Asparaginyl-tRNA(Asn) + 15 L-Cysteinyl-tRNA(Cys) + 58 L-Glutaminyl-tRNA(Gln) + 36 Glycyl-tRNA(Gly) + 22 L-Histidyl-tRNA(His) + 90 L-Isoleucyl-tRNA(Ile) + 140 L-Leucyl-tRNA(Leu) + 77 L-Lysine-tRNA (Lys) + 8 L-Methionyl-tRNA (Met) + 73 L-Phenylalanyl-tRNA(Phe) + 65 L-Prolyl-tRNA(Pro) + 115 L-Seryl-tRNA(Ser) + 75 L-Threonyl-tRNA(Thr) + 7 L-Tryptophanyl-tRNA(Trp) + 69 L-Valyl-tRNA(Val) + 93 L-Aspartyl-tRNA(Asp) + 103 L-Glutamyl-tRNA(Glu) -> 5126 H+ + 5126 Phosphate + 2563 ADP + 2563 GDP + 52 tRNA(Tyr) + 58 tRNA(Ala) + 60 tRNA(Arg) + 65 tRNA(Asn) + 15 tRNA(Cys) + 58 tRNA(Gln) + 36 tRNA(Gly) + 22 tRNA(His) + 90 tRNA(Ile) + 140 tRNA(Leu) + 77 tRNA(Lys) + 8 tRNA(Met) + 73 tRNA(Phe) + 65 tRNA(Pro) + 115 tRNA(Ser) + 75 tRNA(Thr) + 7 tRNA(Trp) + 69 tRNA(Val) + 93 tRNA(Asp) + 103 tRNA (Glu) + PAS_chr3_0117_peptide  (cytoplasm)

17967. r_PAS_chr3_0131_peptide_translation
   762 H2O + 381 ATP + 381 GTP + 6 L-Tyrosyl-tRNA(Tyr) + 11 L-Alanyl-tRNA(Ala) + 15 L-Arginyl-tRNA(Arg) + 5 L-Asparaginyl-tRNA(Asn) + 5 L-Cysteinyl-tRNA(Cys) + 9 L-Glutaminyl-tRNA(Gln) + 7 Glycyl-tRNA(Gly) + 4 L-Histidyl-tRNA(His) + 14 L-Isoleucyl-tRNA(Ile) + 15 L-Leucyl-tRNA(Leu) + 22 L-Lysine-tRNA (Lys) + 5 L-Methionyl-tRNA (Met) + 7 L-Phenylalanyl-tRNA(Phe) + 12 L-Prolyl-tRNA(Pro) + 9 L-Seryl-tRNA(Ser) + 8 L-Threonyl-tRNA(Thr) + 17 L-Valyl-tRNA(Val) + 13 L-Aspartyl-tRNA(Asp) + 6 L-Glutamyl-tRNA(Glu) -> 762 H+ + 762 Phosphate + 381 ADP + 381 GDP + 6 tRNA(Tyr) + 11 tRNA(Ala) + 15 tRNA(Arg) + 5 tRNA(Asn) + 5 tRNA(Cys) + 9 tRNA(Gln) + 7 tRNA(Gly) + 4 tRNA(His) + 14 tRNA(Ile) + 15 tRNA(Leu) + 22 tRNA(Lys) + 5 tRNA(Met) + 7 tRNA(Phe) + 12 tRNA(Pro) + 9 tRNA(Ser) + 8 tRNA(Thr) + 17 tRNA(Val) + 13 tRNA(Asp) + 6 tRNA (Glu) + PAS_chr3_0131_peptide  (cytoplasm)

17968. r_PAS_chr3_0160_peptide_translation
   1178 H2O + 589 ATP + 589 GTP + 8 L-Tyrosyl-tRNA(Tyr) + 19 L-Alanyl-tRNA(Ala) + 16 L-Arginyl-tRNA(Arg) + 17 L-Asparaginyl-tRNA(Asn) + 2 L-Cysteinyl-tRNA(Cys) + 11 L-Glutaminyl-tRNA(Gln) + 12 Glycyl-tRNA(Gly) + 10 L-Histidyl-tRNA(His) + 16 L-Isoleucyl-tRNA(Ile) + 33 L-Leucyl-tRNA(Leu) + 28 L-Lysine-tRNA (Lys) + 7 L-Methionyl-tRNA (Met) + 14 L-Phenylalanyl-tRNA(Phe) + 13 L-Prolyl-tRNA(Pro) + 16 L-Seryl-tRNA(Ser) + 11 L-Threonyl-tRNA(Thr) + 2 L-Tryptophanyl-tRNA(Trp) + 20 L-Valyl-tRNA(Val) + 16 L-Aspartyl-tRNA(Asp) + 23 L-Glutamyl-tRNA(Glu) -> 1178 H+ + 1178 Phosphate + 589 ADP + 589 GDP + 8 tRNA(Tyr) + 19 tRNA(Ala) + 16 tRNA(Arg) + 17 tRNA(Asn) + 2 tRNA(Cys) + 11 tRNA(Gln) + 12 tRNA(Gly) + 10 tRNA(His) + 16 tRNA(Ile) + 33 tRNA(Leu) + 28 tRNA(Lys) + 7 tRNA(Met) + 14 tRNA(Phe) + 13 tRNA(Pro) + 16 tRNA(Ser) + 11 tRNA(Thr) + 2 tRNA(Trp) + 20 tRNA(Val) + 16 tRNA(Asp) + 23 tRNA (Glu) + PAS_chr3_0160_peptide  (cytoplasm)

17969. r_PAS_chr3_0194_peptide_translation
   430 H2O + 215 ATP + 215 GTP + 3 L-Tyrosyl-tRNA(Tyr) + 8 L-Alanyl-tRNA(Ala) + 7 L-Arginyl-tRNA(Arg) + L-Asparaginyl-tRNA(Asn) + 5 L-Cysteinyl-tRNA(Cys) + 11 L-Glutaminyl-tRNA(Gln) + 9 Glycyl-tRNA(Gly) + 4 L-Histidyl-tRNA(His) + L-Isoleucyl-tRNA(Ile) + 7 L-Leucyl-tRNA(Leu) + 22 L-Lysine-tRNA (Lys) + 2 L-Methionyl-tRNA (Met) + 5 L-Phenylalanyl-tRNA(Phe) + L-Prolyl-tRNA(Pro) + 2 L-Seryl-tRNA(Ser) + 8 L-Threonyl-tRNA(Thr) + 7 L-Valyl-tRNA(Val) + 2 L-Aspartyl-tRNA(Asp) + 2 L-Glutamyl-tRNA(Glu) -> 430 H+ + 430 Phosphate + 215 ADP + 215 GDP + 3 tRNA(Tyr) + 8 tRNA(Ala) + 7 tRNA(Arg) + tRNA(Asn) + 5 tRNA(Cys) + 11 tRNA(Gln) + 9 tRNA(Gly) + 4 tRNA(His) + tRNA(Ile) + 7 tRNA(Leu) + 22 tRNA(Lys) + 2 tRNA(Met) + 5 tRNA(Phe) + tRNA(Pro) + 2 tRNA(Ser) + 8 tRNA(Thr) + 7 tRNA(Val) + 2 tRNA(Asp) + 2 tRNA (Glu) + PAS_chr3_0194_peptide  (cytoplasm)

17970. r_PAS_chr3_0202_peptide_translation
   1954 H2O + 977 ATP + 977 GTP + 16 L-Tyrosyl-tRNA(Tyr) + 30 L-Alanyl-tRNA(Ala) + 19 L-Arginyl-tRNA(Arg) + 28 L-Asparaginyl-tRNA(Asn) + 5 L-Cysteinyl-tRNA(Cys) + 24 L-Glutaminyl-tRNA(Gln) + 30 Glycyl-tRNA(Gly) + 10 L-Histidyl-tRNA(His) + 26 L-Isoleucyl-tRNA(Ile) + 49 L-Leucyl-tRNA(Leu) + 44 L-Lysine-tRNA (Lys) + 15 L-Methionyl-tRNA (Met) + 23 L-Phenylalanyl-tRNA(Phe) + 27 L-Prolyl-tRNA(Pro) + 31 L-Seryl-tRNA(Ser) + 24 L-Threonyl-tRNA(Thr) + 8 L-Tryptophanyl-tRNA(Trp) + 23 L-Valyl-tRNA(Val) + 26 L-Aspartyl-tRNA(Asp) + 30 L-Glutamyl-tRNA(Glu) -> 1954 H+ + 1954 Phosphate + 977 ADP + 977 GDP + 16 tRNA(Tyr) + 30 tRNA(Ala) + 19 tRNA(Arg) + 28 tRNA(Asn) + 5 tRNA(Cys) + 24 tRNA(Gln) + 30 tRNA(Gly) + 10 tRNA(His) + 26 tRNA(Ile) + 49 tRNA(Leu) + 44 tRNA(Lys) + 15 tRNA(Met) + 23 tRNA(Phe) + 27 tRNA(Pro) + 31 tRNA(Ser) + 24 tRNA(Thr) + 8 tRNA(Trp) + 23 tRNA(Val) + 26 tRNA(Asp) + 30 tRNA (Glu) + PAS_chr3_0202_peptide  (cytoplasm)

17971. r_PAS_chr3_0207_peptide_translation
   2118 H2O + 1059 ATP + 1059 GTP + 14 L-Tyrosyl-tRNA(Tyr) + 30 L-Alanyl-tRNA(Ala) + 34 L-Arginyl-tRNA(Arg) + 33 L-Asparaginyl-tRNA(Asn) + 9 L-Cysteinyl-tRNA(Cys) + 21 L-Glutaminyl-tRNA(Gln) + 33 Glycyl-tRNA(Gly) + 7 L-Histidyl-tRNA(His) + 23 L-Isoleucyl-tRNA(Ile) + 42 L-Leucyl-tRNA(Leu) + 45 L-Lysine-tRNA (Lys) + 8 L-Methionyl-tRNA (Met) + 21 L-Phenylalanyl-tRNA(Phe) + 16 L-Prolyl-tRNA(Pro) + 50 L-Seryl-tRNA(Ser) + 28 L-Threonyl-tRNA(Thr) + 9 L-Tryptophanyl-tRNA(Trp) + 32 L-Valyl-tRNA(Val) + 34 L-Aspartyl-tRNA(Asp) + 40 L-Glutamyl-tRNA(Glu) -> 2118 H+ + 2118 Phosphate + 1059 ADP + 1059 GDP + 14 tRNA(Tyr) + 30 tRNA(Ala) + 34 tRNA(Arg) + 33 tRNA(Asn) + 9 tRNA(Cys) + 21 tRNA(Gln) + 33 tRNA(Gly) + 7 tRNA(His) + 23 tRNA(Ile) + 42 tRNA(Leu) + 45 tRNA(Lys) + 8 tRNA(Met) + 21 tRNA(Phe) + 16 tRNA(Pro) + 50 tRNA(Ser) + 28 tRNA(Thr) + 9 tRNA(Trp) + 32 tRNA(Val) + 34 tRNA(Asp) + 40 tRNA (Glu) + PAS_chr3_0207_peptide  (cytoplasm)

17972. r_PAS_chr3_0212_peptide_translation
   2618 H2O + 1309 ATP + 1309 GTP + 11 L-Tyrosyl-tRNA(Tyr) + 49 L-Alanyl-tRNA(Ala) + 50 L-Arginyl-tRNA(Arg) + 26 L-Asparaginyl-tRNA(Asn) + 2 L-Cysteinyl-tRNA(Cys) + 21 L-Glutaminyl-tRNA(Gln) + 37 Glycyl-tRNA(Gly) + 12 L-Histidyl-tRNA(His) + 28 L-Isoleucyl-tRNA(Ile) + 54 L-Leucyl-tRNA(Leu) + 78 L-Lysine-tRNA (Lys) + 10 L-Methionyl-tRNA (Met) + 27 L-Phenylalanyl-tRNA(Phe) + 21 L-Prolyl-tRNA(Pro) + 40 L-Seryl-tRNA(Ser) + 23 L-Threonyl-tRNA(Thr) + 2 L-Tryptophanyl-tRNA(Trp) + 40 L-Valyl-tRNA(Val) + 48 L-Aspartyl-tRNA(Asp) + 75 L-Glutamyl-tRNA(Glu) -> 2618 H+ + 2618 Phosphate + 1309 ADP + 1309 GDP + 11 tRNA(Tyr) + 49 tRNA(Ala) + 50 tRNA(Arg) + 26 tRNA(Asn) + 2 tRNA(Cys) + 21 tRNA(Gln) + 37 tRNA(Gly) + 12 tRNA(His) + 28 tRNA(Ile) + 54 tRNA(Leu) + 78 tRNA(Lys) + 10 tRNA(Met) + 27 tRNA(Phe) + 21 tRNA(Pro) + 40 tRNA(Ser) + 23 tRNA(Thr) + 2 tRNA(Trp) + 40 tRNA(Val) + 48 tRNA(Asp) + 75 tRNA (Glu) + PAS_chr3_0212_peptide  (cytoplasm)

17973. r_PAS_chr3_0223_peptide_translation
   1886 H2O + 943 ATP + 943 GTP + 22 L-Tyrosyl-tRNA(Tyr) + 32 L-Alanyl-tRNA(Ala) + 30 L-Arginyl-tRNA(Arg) + 24 L-Asparaginyl-tRNA(Asn) + 2 L-Cysteinyl-tRNA(Cys) + 14 L-Glutaminyl-tRNA(Gln) + 13 Glycyl-tRNA(Gly) + 12 L-Histidyl-tRNA(His) + 36 L-Isoleucyl-tRNA(Ile) + 63 L-Leucyl-tRNA(Leu) + 29 L-Lysine-tRNA (Lys) + 7 L-Methionyl-tRNA (Met) + 16 L-Phenylalanyl-tRNA(Phe) + 15 L-Prolyl-tRNA(Pro) + 37 L-Seryl-tRNA(Ser) + 27 L-Threonyl-tRNA(Thr) + L-Tryptophanyl-tRNA(Trp) + 27 L-Valyl-tRNA(Val) + 30 L-Aspartyl-tRNA(Asp) + 34 L-Glutamyl-tRNA(Glu) -> 1886 H+ + 1886 Phosphate + 943 ADP + 943 GDP + 22 tRNA(Tyr) + 32 tRNA(Ala) + 30 tRNA(Arg) + 24 tRNA(Asn) + 2 tRNA(Cys) + 14 tRNA(Gln) + 13 tRNA(Gly) + 12 tRNA(His) + 36 tRNA(Ile) + 63 tRNA(Leu) + 29 tRNA(Lys) + 7 tRNA(Met) + 16 tRNA(Phe) + 15 tRNA(Pro) + 37 tRNA(Ser) + 27 tRNA(Thr) + tRNA(Trp) + 27 tRNA(Val) + 30 tRNA(Asp) + 34 tRNA (Glu) + PAS_chr3_0223_peptide  (cytoplasm)

17974. r_PAS_chr3_0240_peptide_translation
   1842 H2O + 921 ATP + 921 GTP + 15 L-Tyrosyl-tRNA(Tyr) + 20 L-Alanyl-tRNA(Ala) + 35 L-Arginyl-tRNA(Arg) + 23 L-Asparaginyl-tRNA(Asn) + 4 L-Cysteinyl-tRNA(Cys) + 12 L-Glutaminyl-tRNA(Gln) + 24 Glycyl-tRNA(Gly) + 17 L-Histidyl-tRNA(His) + 25 L-Isoleucyl-tRNA(Ile) + 29 L-Leucyl-tRNA(Leu) + 39 L-Lysine-tRNA (Lys) + 12 L-Methionyl-tRNA (Met) + 14 L-Phenylalanyl-tRNA(Phe) + 14 L-Prolyl-tRNA(Pro) + 50 L-Seryl-tRNA(Ser) + 32 L-Threonyl-tRNA(Thr) + 7 L-Tryptophanyl-tRNA(Trp) + 35 L-Valyl-tRNA(Val) + 28 L-Aspartyl-tRNA(Asp) + 25 L-Glutamyl-tRNA(Glu) -> 1842 H+ + 1842 Phosphate + 921 ADP + 921 GDP + 15 tRNA(Tyr) + 20 tRNA(Ala) + 35 tRNA(Arg) + 23 tRNA(Asn) + 4 tRNA(Cys) + 12 tRNA(Gln) + 24 tRNA(Gly) + 17 tRNA(His) + 25 tRNA(Ile) + 29 tRNA(Leu) + 39 tRNA(Lys) + 12 tRNA(Met) + 14 tRNA(Phe) + 14 tRNA(Pro) + 50 tRNA(Ser) + 32 tRNA(Thr) + 7 tRNA(Trp) + 35 tRNA(Val) + 28 tRNA(Asp) + 25 tRNA (Glu) + PAS_chr3_0240_peptide  (cytoplasm)

17975. r_PAS_chr3_0268_peptide_translation
   1478 H2O + 739 ATP + 739 GTP + 10 L-Tyrosyl-tRNA(Tyr) + 13 L-Alanyl-tRNA(Ala) + 18 L-Arginyl-tRNA(Arg) + 14 L-Asparaginyl-tRNA(Asn) + 6 L-Cysteinyl-tRNA(Cys) + 6 L-Glutaminyl-tRNA(Gln) + 32 Glycyl-tRNA(Gly) + 7 L-Histidyl-tRNA(His) + 35 L-Isoleucyl-tRNA(Ile) + 36 L-Leucyl-tRNA(Leu) + 28 L-Lysine-tRNA (Lys) + 6 L-Methionyl-tRNA (Met) + 17 L-Phenylalanyl-tRNA(Phe) + 16 L-Prolyl-tRNA(Pro) + 29 L-Seryl-tRNA(Ser) + 25 L-Threonyl-tRNA(Thr) + 3 L-Tryptophanyl-tRNA(Trp) + 28 L-Valyl-tRNA(Val) + 13 L-Aspartyl-tRNA(Asp) + 27 L-Glutamyl-tRNA(Glu) -> 1478 H+ + 1478 Phosphate + 739 ADP + 739 GDP + 10 tRNA(Tyr) + 13 tRNA(Ala) + 18 tRNA(Arg) + 14 tRNA(Asn) + 6 tRNA(Cys) + 6 tRNA(Gln) + 32 tRNA(Gly) + 7 tRNA(His) + 35 tRNA(Ile) + 36 tRNA(Leu) + 28 tRNA(Lys) + 6 tRNA(Met) + 17 tRNA(Phe) + 16 tRNA(Pro) + 29 tRNA(Ser) + 25 tRNA(Thr) + 3 tRNA(Trp) + 28 tRNA(Val) + 13 tRNA(Asp) + 27 tRNA (Glu) + PAS_chr3_0268_peptide  (cytoplasm)

17976. r_PAS_chr3_0290_peptide_translation
   1138 H2O + 569 ATP + 569 GTP + 4 L-Tyrosyl-tRNA(Tyr) + 16 L-Alanyl-tRNA(Ala) + 20 L-Arginyl-tRNA(Arg) + 10 L-Asparaginyl-tRNA(Asn) + 9 L-Glutaminyl-tRNA(Gln) + 20 Glycyl-tRNA(Gly) + 5 L-Histidyl-tRNA(His) + 13 L-Isoleucyl-tRNA(Ile) + 35 L-Leucyl-tRNA(Leu) + 15 L-Lysine-tRNA (Lys) + 7 L-Methionyl-tRNA (Met) + 13 L-Phenylalanyl-tRNA(Phe) + 12 L-Prolyl-tRNA(Pro) + 36 L-Seryl-tRNA(Ser) + 24 L-Threonyl-tRNA(Thr) + 3 L-Tryptophanyl-tRNA(Trp) + 20 L-Valyl-tRNA(Val) + 10 L-Aspartyl-tRNA(Asp) + 12 L-Glutamyl-tRNA(Glu) -> 1138 H+ + 1138 Phosphate + 569 ADP + 569 GDP + 4 tRNA(Tyr) + 16 tRNA(Ala) + 20 tRNA(Arg) + 10 tRNA(Asn) + 9 tRNA(Gln) + 20 tRNA(Gly) + 5 tRNA(His) + 13 tRNA(Ile) + 35 tRNA(Leu) + 15 tRNA(Lys) + 7 tRNA(Met) + 13 tRNA(Phe) + 12 tRNA(Pro) + 36 tRNA(Ser) + 24 tRNA(Thr) + 3 tRNA(Trp) + 20 tRNA(Val) + 10 tRNA(Asp) + 12 tRNA (Glu) + PAS_chr3_0290_peptide  (cytoplasm)

17977. r_PAS_chr3_0335_peptide_translation
   374 H2O + 187 ATP + 187 GTP + 4 L-Tyrosyl-tRNA(Tyr) + 13 L-Alanyl-tRNA(Ala) + 8 L-Arginyl-tRNA(Arg) + 5 L-Cysteinyl-tRNA(Cys) + 4 L-Glutaminyl-tRNA(Gln) + 8 Glycyl-tRNA(Gly) + L-Histidyl-tRNA(His) + 3 L-Isoleucyl-tRNA(Ile) + 3 L-Leucyl-tRNA(Leu) + 14 L-Lysine-tRNA (Lys) + 3 L-Methionyl-tRNA (Met) + L-Phenylalanyl-tRNA(Phe) + 6 L-Seryl-tRNA(Ser) + 9 L-Threonyl-tRNA(Thr) + L-Tryptophanyl-tRNA(Trp) + 6 L-Valyl-tRNA(Val) + L-Aspartyl-tRNA(Asp) + 3 L-Glutamyl-tRNA(Glu) -> 374 H+ + 374 Phosphate + 187 ADP + 187 GDP + 4 tRNA(Tyr) + 13 tRNA(Ala) + 8 tRNA(Arg) + 5 tRNA(Cys) + 4 tRNA(Gln) + 8 tRNA(Gly) + tRNA(His) + 3 tRNA(Ile) + 3 tRNA(Leu) + 14 tRNA(Lys) + 3 tRNA(Met) + tRNA(Phe) + 6 tRNA(Ser) + 9 tRNA(Thr) + tRNA(Trp) + 6 tRNA(Val) + tRNA(Asp) + 3 tRNA (Glu) + PAS_chr3_0335_peptide  (cytoplasm)

17978. r_PAS_chr3_0344_peptide_translation
   5086 H2O + 2543 ATP + 2543 GTP + 36 L-Tyrosyl-tRNA(Tyr) + 61 L-Alanyl-tRNA(Ala) + 80 L-Arginyl-tRNA(Arg) + 65 L-Asparaginyl-tRNA(Asn) + 10 L-Cysteinyl-tRNA(Cys) + 55 L-Glutaminyl-tRNA(Gln) + 71 Glycyl-tRNA(Gly) + 21 L-Histidyl-tRNA(His) + 85 L-Isoleucyl-tRNA(Ile) + 90 L-Leucyl-tRNA(Leu) + 96 L-Lysine-tRNA (Lys) + 26 L-Methionyl-tRNA (Met) + 50 L-Phenylalanyl-tRNA(Phe) + 62 L-Prolyl-tRNA(Pro) + 106 L-Seryl-tRNA(Ser) + 55 L-Threonyl-tRNA(Thr) + 7 L-Tryptophanyl-tRNA(Trp) + 75 L-Valyl-tRNA(Val) + 99 L-Aspartyl-tRNA(Asp) + 121 L-Glutamyl-tRNA(Glu) -> 5086 H+ + 5086 Phosphate + 2543 ADP + 2543 GDP + 36 tRNA(Tyr) + 61 tRNA(Ala) + 80 tRNA(Arg) + 65 tRNA(Asn) + 10 tRNA(Cys) + 55 tRNA(Gln) + 71 tRNA(Gly) + 21 tRNA(His) + 85 tRNA(Ile) + 90 tRNA(Leu) + 96 tRNA(Lys) + 26 tRNA(Met) + 50 tRNA(Phe) + 62 tRNA(Pro) + 106 tRNA(Ser) + 55 tRNA(Thr) + 7 tRNA(Trp) + 75 tRNA(Val) + 99 tRNA(Asp) + 121 tRNA (Glu) + PAS_chr3_0344_peptide  (cytoplasm)

17979. r_PAS_chr3_0432_peptide_translation
   5810 H2O + 2905 ATP + 2905 GTP + 52 L-Tyrosyl-tRNA(Tyr) + 73 L-Alanyl-tRNA(Ala) + 70 L-Arginyl-tRNA(Arg) + 74 L-Asparaginyl-tRNA(Asn) + 7 L-Cysteinyl-tRNA(Cys) + 73 L-Glutaminyl-tRNA(Gln) + 83 Glycyl-tRNA(Gly) + 31 L-Histidyl-tRNA(His) + 94 L-Isoleucyl-tRNA(Ile) + 127 L-Leucyl-tRNA(Leu) + 110 L-Lysine-tRNA (Lys) + 22 L-Methionyl-tRNA (Met) + 73 L-Phenylalanyl-tRNA(Phe) + 74 L-Prolyl-tRNA(Pro) + 105 L-Seryl-tRNA(Ser) + 78 L-Threonyl-tRNA(Thr) + 13 L-Tryptophanyl-tRNA(Trp) + 103 L-Valyl-tRNA(Val) + 77 L-Aspartyl-tRNA(Asp) + 113 L-Glutamyl-tRNA(Glu) -> 5810 H+ + 5810 Phosphate + 2905 ADP + 2905 GDP + 52 tRNA(Tyr) + 73 tRNA(Ala) + 70 tRNA(Arg) + 74 tRNA(Asn) + 7 tRNA(Cys) + 73 tRNA(Gln) + 83 tRNA(Gly) + 31 tRNA(His) + 94 tRNA(Ile) + 127 tRNA(Leu) + 110 tRNA(Lys) + 22 tRNA(Met) + 73 tRNA(Phe) + 74 tRNA(Pro) + 105 tRNA(Ser) + 78 tRNA(Thr) + 13 tRNA(Trp) + 103 tRNA(Val) + 77 tRNA(Asp) + 113 tRNA (Glu) + PAS_chr3_0432_peptide  (cytoplasm)

17980. r_PAS_chr3_0450_peptide_translation
   1018 H2O + 509 ATP + 509 GTP + 8 L-Tyrosyl-tRNA(Tyr) + 25 L-Alanyl-tRNA(Ala) + 13 L-Arginyl-tRNA(Arg) + 11 L-Asparaginyl-tRNA(Asn) + L-Cysteinyl-tRNA(Cys) + 12 L-Glutaminyl-tRNA(Gln) + 16 Glycyl-tRNA(Gly) + 3 L-Histidyl-tRNA(His) + 17 L-Isoleucyl-tRNA(Ile) + 22 L-Leucyl-tRNA(Leu) + 20 L-Lysine-tRNA (Lys) + 3 L-Methionyl-tRNA (Met) + 6 L-Phenylalanyl-tRNA(Phe) + 8 L-Prolyl-tRNA(Pro) + 16 L-Seryl-tRNA(Ser) + 14 L-Threonyl-tRNA(Thr) + L-Tryptophanyl-tRNA(Trp) + 24 L-Valyl-tRNA(Val) + 14 L-Aspartyl-tRNA(Asp) + 20 L-Glutamyl-tRNA(Glu) -> 1018 H+ + 1018 Phosphate + 509 ADP + 509 GDP + 8 tRNA(Tyr) + 25 tRNA(Ala) + 13 tRNA(Arg) + 11 tRNA(Asn) + tRNA(Cys) + 12 tRNA(Gln) + 16 tRNA(Gly) + 3 tRNA(His) + 17 tRNA(Ile) + 22 tRNA(Leu) + 20 tRNA(Lys) + 3 tRNA(Met) + 6 tRNA(Phe) + 8 tRNA(Pro) + 16 tRNA(Ser) + 14 tRNA(Thr) + tRNA(Trp) + 24 tRNA(Val) + 14 tRNA(Asp) + 20 tRNA (Glu) + PAS_chr3_0450_peptide  (cytoplasm)

17981. r_PAS_chr3_0457_peptide_translation
   1610 H2O + 805 ATP + 805 GTP + 22 L-Tyrosyl-tRNA(Tyr) + 29 L-Alanyl-tRNA(Ala) + 10 L-Arginyl-tRNA(Arg) + 22 L-Asparaginyl-tRNA(Asn) + 4 L-Cysteinyl-tRNA(Cys) + 14 L-Glutaminyl-tRNA(Gln) + 22 Glycyl-tRNA(Gly) + 7 L-Histidyl-tRNA(His) + 27 L-Isoleucyl-tRNA(Ile) + 53 L-Leucyl-tRNA(Leu) + 38 L-Lysine-tRNA (Lys) + 5 L-Methionyl-tRNA (Met) + 14 L-Phenylalanyl-tRNA(Phe) + 11 L-Prolyl-tRNA(Pro) + 25 L-Seryl-tRNA(Ser) + 18 L-Threonyl-tRNA(Thr) + 3 L-Tryptophanyl-tRNA(Trp) + 18 L-Valyl-tRNA(Val) + 31 L-Aspartyl-tRNA(Asp) + 29 L-Glutamyl-tRNA(Glu) -> 1610 H+ + 1610 Phosphate + 805 ADP + 805 GDP + 22 tRNA(Tyr) + 29 tRNA(Ala) + 10 tRNA(Arg) + 22 tRNA(Asn) + 4 tRNA(Cys) + 14 tRNA(Gln) + 22 tRNA(Gly) + 7 tRNA(His) + 27 tRNA(Ile) + 53 tRNA(Leu) + 38 tRNA(Lys) + 5 tRNA(Met) + 14 tRNA(Phe) + 11 tRNA(Pro) + 25 tRNA(Ser) + 18 tRNA(Thr) + 3 tRNA(Trp) + 18 tRNA(Val) + 31 tRNA(Asp) + 29 tRNA (Glu) + PAS_chr3_0457_peptide  (cytoplasm)

17982. r_PAS_chr3_0549_peptide_translation
   1330 H2O + 665 ATP + 665 GTP + 23 L-Tyrosyl-tRNA(Tyr) + 15 L-Alanyl-tRNA(Ala) + 19 L-Arginyl-tRNA(Arg) + 12 L-Asparaginyl-tRNA(Asn) + 2 L-Cysteinyl-tRNA(Cys) + 7 L-Glutaminyl-tRNA(Gln) + 13 Glycyl-tRNA(Gly) + 10 L-Histidyl-tRNA(His) + 17 L-Isoleucyl-tRNA(Ile) + 34 L-Leucyl-tRNA(Leu) + 29 L-Lysine-tRNA (Lys) + 10 L-Methionyl-tRNA (Met) + 16 L-Phenylalanyl-tRNA(Phe) + 15 L-Prolyl-tRNA(Pro) + 19 L-Seryl-tRNA(Ser) + 13 L-Threonyl-tRNA(Thr) + 4 L-Tryptophanyl-tRNA(Trp) + 25 L-Valyl-tRNA(Val) + 25 L-Aspartyl-tRNA(Asp) + 24 L-Glutamyl-tRNA(Glu) -> 1330 H+ + 1330 Phosphate + 665 ADP + 665 GDP + 23 tRNA(Tyr) + 15 tRNA(Ala) + 19 tRNA(Arg) + 12 tRNA(Asn) + 2 tRNA(Cys) + 7 tRNA(Gln) + 13 tRNA(Gly) + 10 tRNA(His) + 17 tRNA(Ile) + 34 tRNA(Leu) + 29 tRNA(Lys) + 10 tRNA(Met) + 16 tRNA(Phe) + 15 tRNA(Pro) + 19 tRNA(Ser) + 13 tRNA(Thr) + 4 tRNA(Trp) + 25 tRNA(Val) + 25 tRNA(Asp) + 24 tRNA (Glu) + PAS_chr3_0549_peptide  (cytoplasm)

17983. r_PAS_chr3_0573_peptide_translation
   2314 H2O + 1157 ATP + 1157 GTP + 19 L-Tyrosyl-tRNA(Tyr) + 47 L-Alanyl-tRNA(Ala) + 29 L-Arginyl-tRNA(Arg) + 26 L-Asparaginyl-tRNA(Asn) + 29 L-Glutaminyl-tRNA(Gln) + 29 Glycyl-tRNA(Gly) + 5 L-Histidyl-tRNA(His) + 21 L-Isoleucyl-tRNA(Ile) + 48 L-Leucyl-tRNA(Leu) + 63 L-Lysine-tRNA (Lys) + 11 L-Methionyl-tRNA (Met) + 16 L-Phenylalanyl-tRNA(Phe) + 12 L-Prolyl-tRNA(Pro) + 42 L-Seryl-tRNA(Ser) + 22 L-Threonyl-tRNA(Thr) + 3 L-Tryptophanyl-tRNA(Trp) + 23 L-Valyl-tRNA(Val) + 56 L-Aspartyl-tRNA(Asp) + 77 L-Glutamyl-tRNA(Glu) -> 2314 H+ + 2314 Phosphate + 1157 ADP + 1157 GDP + 19 tRNA(Tyr) + 47 tRNA(Ala) + 29 tRNA(Arg) + 26 tRNA(Asn) + 29 tRNA(Gln) + 29 tRNA(Gly) + 5 tRNA(His) + 21 tRNA(Ile) + 48 tRNA(Leu) + 63 tRNA(Lys) + 11 tRNA(Met) + 16 tRNA(Phe) + 12 tRNA(Pro) + 42 tRNA(Ser) + 22 tRNA(Thr) + 3 tRNA(Trp) + 23 tRNA(Val) + 56 tRNA(Asp) + 77 tRNA (Glu) + PAS_chr3_0573_peptide  (cytoplasm)

17984. r_PAS_chr3_0596_peptide_translation
   354 H2O + 177 ATP + 177 GTP + 3 L-Tyrosyl-tRNA(Tyr) + 9 L-Alanyl-tRNA(Ala) + 8 L-Arginyl-tRNA(Arg) + 8 L-Asparaginyl-tRNA(Asn) + L-Cysteinyl-tRNA(Cys) + 3 L-Glutaminyl-tRNA(Gln) + 6 Glycyl-tRNA(Gly) + L-Histidyl-tRNA(His) + 5 L-Isoleucyl-tRNA(Ile) + 7 L-Leucyl-tRNA(Leu) + 4 L-Lysine-tRNA (Lys) + 2 L-Methionyl-tRNA (Met) + L-Phenylalanyl-tRNA(Phe) + L-Prolyl-tRNA(Pro) + 7 L-Seryl-tRNA(Ser) + 3 L-Threonyl-tRNA(Thr) + L-Tryptophanyl-tRNA(Trp) + 6 L-Valyl-tRNA(Val) + 6 L-Aspartyl-tRNA(Asp) + 6 L-Glutamyl-tRNA(Glu) -> 354 H+ + 354 Phosphate + 177 ADP + 177 GDP + 3 tRNA(Tyr) + 9 tRNA(Ala) + 8 tRNA(Arg) + 8 tRNA(Asn) + tRNA(Cys) + 3 tRNA(Gln) + 6 tRNA(Gly) + tRNA(His) + 5 tRNA(Ile) + 7 tRNA(Leu) + 4 tRNA(Lys) + 2 tRNA(Met) + tRNA(Phe) + tRNA(Pro) + 7 tRNA(Ser) + 3 tRNA(Thr) + tRNA(Trp) + 6 tRNA(Val) + 6 tRNA(Asp) + 6 tRNA (Glu) + PAS_chr3_0596_peptide  (cytoplasm)

17985. r_PAS_chr3_0672_peptide_translation
   3322 H2O + 1661 ATP + 1661 GTP + 20 L-Tyrosyl-tRNA(Tyr) + 46 L-Alanyl-tRNA(Ala) + 45 L-Arginyl-tRNA(Arg) + 40 L-Asparaginyl-tRNA(Asn) + 7 L-Cysteinyl-tRNA(Cys) + 32 L-Glutaminyl-tRNA(Gln) + 40 Glycyl-tRNA(Gly) + 11 L-Histidyl-tRNA(His) + 58 L-Isoleucyl-tRNA(Ile) + 90 L-Leucyl-tRNA(Leu) + 68 L-Lysine-tRNA (Lys) + 20 L-Methionyl-tRNA (Met) + 27 L-Phenylalanyl-tRNA(Phe) + 41 L-Prolyl-tRNA(Pro) + 60 L-Seryl-tRNA(Ser) + 45 L-Threonyl-tRNA(Thr) + 5 L-Tryptophanyl-tRNA(Trp) + 61 L-Valyl-tRNA(Val) + 50 L-Aspartyl-tRNA(Asp) + 64 L-Glutamyl-tRNA(Glu) -> 3322 H+ + 3322 Phosphate + 1661 ADP + 1661 GDP + 20 tRNA(Tyr) + 46 tRNA(Ala) + 45 tRNA(Arg) + 40 tRNA(Asn) + 7 tRNA(Cys) + 32 tRNA(Gln) + 40 tRNA(Gly) + 11 tRNA(His) + 58 tRNA(Ile) + 90 tRNA(Leu) + 68 tRNA(Lys) + 20 tRNA(Met) + 27 tRNA(Phe) + 41 tRNA(Pro) + 60 tRNA(Ser) + 45 tRNA(Thr) + 5 tRNA(Trp) + 61 tRNA(Val) + 50 tRNA(Asp) + 64 tRNA (Glu) + PAS_chr3_0672_peptide  (cytoplasm)

17986. r_PAS_chr3_0681_peptide_translation
   858 H2O + 429 ATP + 429 GTP + 9 L-Tyrosyl-tRNA(Tyr) + 10 L-Alanyl-tRNA(Ala) + 9 L-Arginyl-tRNA(Arg) + 10 L-Asparaginyl-tRNA(Asn) + 5 L-Cysteinyl-tRNA(Cys) + 9 L-Glutaminyl-tRNA(Gln) + 7 Glycyl-tRNA(Gly) + 9 L-Histidyl-tRNA(His) + 17 L-Isoleucyl-tRNA(Ile) + 19 L-Leucyl-tRNA(Leu) + 13 L-Lysine-tRNA (Lys) + 8 L-Methionyl-tRNA (Met) + 7 L-Phenylalanyl-tRNA(Phe) + 9 L-Prolyl-tRNA(Pro) + 17 L-Seryl-tRNA(Ser) + 13 L-Threonyl-tRNA(Thr) + 3 L-Tryptophanyl-tRNA(Trp) + 14 L-Valyl-tRNA(Val) + 11 L-Aspartyl-tRNA(Asp) + 15 L-Glutamyl-tRNA(Glu) -> 858 H+ + 858 Phosphate + 429 ADP + 429 GDP + 9 tRNA(Tyr) + 10 tRNA(Ala) + 9 tRNA(Arg) + 10 tRNA(Asn) + 5 tRNA(Cys) + 9 tRNA(Gln) + 7 tRNA(Gly) + 9 tRNA(His) + 17 tRNA(Ile) + 19 tRNA(Leu) + 13 tRNA(Lys) + 8 tRNA(Met) + 7 tRNA(Phe) + 9 tRNA(Pro) + 17 tRNA(Ser) + 13 tRNA(Thr) + 3 tRNA(Trp) + 14 tRNA(Val) + 11 tRNA(Asp) + 15 tRNA (Glu) + PAS_chr3_0681_peptide  (cytoplasm)

17987. r_PAS_chr3_0683_peptide_translation
   1170 H2O + 585 ATP + 585 GTP + 7 L-Tyrosyl-tRNA(Tyr) + 21 L-Alanyl-tRNA(Ala) + 20 L-Arginyl-tRNA(Arg) + 13 L-Asparaginyl-tRNA(Asn) + 5 L-Cysteinyl-tRNA(Cys) + 16 L-Glutaminyl-tRNA(Gln) + 18 Glycyl-tRNA(Gly) + 8 L-Histidyl-tRNA(His) + 10 L-Isoleucyl-tRNA(Ile) + 19 L-Leucyl-tRNA(Leu) + 37 L-Lysine-tRNA (Lys) + 9 L-Methionyl-tRNA (Met) + 5 L-Phenylalanyl-tRNA(Phe) + 16 L-Prolyl-tRNA(Pro) + 18 L-Seryl-tRNA(Ser) + 10 L-Threonyl-tRNA(Thr) + 17 L-Valyl-tRNA(Val) + 15 L-Aspartyl-tRNA(Asp) + 28 L-Glutamyl-tRNA(Glu) -> 1170 H+ + 1170 Phosphate + 585 ADP + 585 GDP + 7 tRNA(Tyr) + 21 tRNA(Ala) + 20 tRNA(Arg) + 13 tRNA(Asn) + 5 tRNA(Cys) + 16 tRNA(Gln) + 18 tRNA(Gly) + 8 tRNA(His) + 10 tRNA(Ile) + 19 tRNA(Leu) + 37 tRNA(Lys) + 9 tRNA(Met) + 5 tRNA(Phe) + 16 tRNA(Pro) + 18 tRNA(Ser) + 10 tRNA(Thr) + 17 tRNA(Val) + 15 tRNA(Asp) + 28 tRNA (Glu) + PAS_chr3_0683_peptide  (cytoplasm)

17988. r_PAS_chr3_0684_peptide_translation
   2666 H2O + 1333 ATP + 1333 GTP + 15 L-Tyrosyl-tRNA(Tyr) + 41 L-Alanyl-tRNA(Ala) + 45 L-Arginyl-tRNA(Arg) + 37 L-Asparaginyl-tRNA(Asn) + 6 L-Cysteinyl-tRNA(Cys) + 29 L-Glutaminyl-tRNA(Gln) + 21 Glycyl-tRNA(Gly) + 12 L-Histidyl-tRNA(His) + 31 L-Isoleucyl-tRNA(Ile) + 79 L-Leucyl-tRNA(Leu) + 58 L-Lysine-tRNA (Lys) + 15 L-Methionyl-tRNA (Met) + 20 L-Phenylalanyl-tRNA(Phe) + 22 L-Prolyl-tRNA(Pro) + 54 L-Seryl-tRNA(Ser) + 43 L-Threonyl-tRNA(Thr) + 2 L-Tryptophanyl-tRNA(Trp) + 41 L-Valyl-tRNA(Val) + 39 L-Aspartyl-tRNA(Asp) + 56 L-Glutamyl-tRNA(Glu) -> 2666 H+ + 2666 Phosphate + 1333 ADP + 1333 GDP + 15 tRNA(Tyr) + 41 tRNA(Ala) + 45 tRNA(Arg) + 37 tRNA(Asn) + 6 tRNA(Cys) + 29 tRNA(Gln) + 21 tRNA(Gly) + 12 tRNA(His) + 31 tRNA(Ile) + 79 tRNA(Leu) + 58 tRNA(Lys) + 15 tRNA(Met) + 20 tRNA(Phe) + 22 tRNA(Pro) + 54 tRNA(Ser) + 43 tRNA(Thr) + 2 tRNA(Trp) + 41 tRNA(Val) + 39 tRNA(Asp) + 56 tRNA (Glu) + PAS_chr3_0684_peptide  (cytoplasm)

17989. r_PAS_chr3_0699_peptide_translation
   1034 H2O + 517 ATP + 517 GTP + 11 L-Tyrosyl-tRNA(Tyr) + 20 L-Alanyl-tRNA(Ala) + 13 L-Arginyl-tRNA(Arg) + 11 L-Asparaginyl-tRNA(Asn) + 3 L-Cysteinyl-tRNA(Cys) + 11 L-Glutaminyl-tRNA(Gln) + 24 Glycyl-tRNA(Gly) + 5 L-Histidyl-tRNA(His) + 21 L-Isoleucyl-tRNA(Ile) + 14 L-Leucyl-tRNA(Leu) + 15 L-Lysine-tRNA (Lys) + 3 L-Methionyl-tRNA (Met) + 8 L-Phenylalanyl-tRNA(Phe) + 8 L-Prolyl-tRNA(Pro) + 17 L-Seryl-tRNA(Ser) + 7 L-Threonyl-tRNA(Thr) + 2 L-Tryptophanyl-tRNA(Trp) + 21 L-Valyl-tRNA(Val) + 21 L-Aspartyl-tRNA(Asp) + 23 L-Glutamyl-tRNA(Glu) -> 1034 H+ + 1034 Phosphate + 517 ADP + 517 GDP + 11 tRNA(Tyr) + 20 tRNA(Ala) + 13 tRNA(Arg) + 11 tRNA(Asn) + 3 tRNA(Cys) + 11 tRNA(Gln) + 24 tRNA(Gly) + 5 tRNA(His) + 21 tRNA(Ile) + 14 tRNA(Leu) + 15 tRNA(Lys) + 3 tRNA(Met) + 8 tRNA(Phe) + 8 tRNA(Pro) + 17 tRNA(Ser) + 7 tRNA(Thr) + 2 tRNA(Trp) + 21 tRNA(Val) + 21 tRNA(Asp) + 23 tRNA (Glu) + PAS_chr3_0699_peptide  (cytoplasm)

17990. r_PAS_chr3_0710_peptide_translation
   594 H2O + 297 ATP + 297 GTP + 7 L-Tyrosyl-tRNA(Tyr) + 11 L-Alanyl-tRNA(Ala) + 3 L-Arginyl-tRNA(Arg) + 5 L-Asparaginyl-tRNA(Asn) + 3 L-Cysteinyl-tRNA(Cys) + 3 L-Glutaminyl-tRNA(Gln) + 7 Glycyl-tRNA(Gly) + 4 L-Histidyl-tRNA(His) + 13 L-Isoleucyl-tRNA(Ile) + 12 L-Leucyl-tRNA(Leu) + 12 L-Lysine-tRNA (Lys) + 3 L-Methionyl-tRNA (Met) + 5 L-Phenylalanyl-tRNA(Phe) + 15 L-Prolyl-tRNA(Pro) + 13 L-Seryl-tRNA(Ser) + 8 L-Threonyl-tRNA(Thr) + 3 L-Tryptophanyl-tRNA(Trp) + 5 L-Valyl-tRNA(Val) + 12 L-Aspartyl-tRNA(Asp) + 4 L-Glutamyl-tRNA(Glu) -> 594 H+ + 594 Phosphate + 297 ADP + 297 GDP + 7 tRNA(Tyr) + 11 tRNA(Ala) + 3 tRNA(Arg) + 5 tRNA(Asn) + 3 tRNA(Cys) + 3 tRNA(Gln) + 7 tRNA(Gly) + 4 tRNA(His) + 13 tRNA(Ile) + 12 tRNA(Leu) + 12 tRNA(Lys) + 3 tRNA(Met) + 5 tRNA(Phe) + 15 tRNA(Pro) + 13 tRNA(Ser) + 8 tRNA(Thr) + 3 tRNA(Trp) + 5 tRNA(Val) + 12 tRNA(Asp) + 4 tRNA (Glu) + PAS_chr3_0710_peptide  (cytoplasm)

17991. r_PAS_chr3_0722_peptide_translation
   606 H2O + 303 ATP + 303 GTP + 5 L-Tyrosyl-tRNA(Tyr) + 4 L-Alanyl-tRNA(Ala) + 9 L-Arginyl-tRNA(Arg) + 5 L-Asparaginyl-tRNA(Asn) + 4 L-Cysteinyl-tRNA(Cys) + 7 L-Glutaminyl-tRNA(Gln) + 11 Glycyl-tRNA(Gly) + 4 L-Histidyl-tRNA(His) + 11 L-Isoleucyl-tRNA(Ile) + 13 L-Leucyl-tRNA(Leu) + 24 L-Lysine-tRNA (Lys) + 4 L-Methionyl-tRNA (Met) + 3 L-Phenylalanyl-tRNA(Phe) + 3 L-Prolyl-tRNA(Pro) + 7 L-Seryl-tRNA(Ser) + 12 L-Threonyl-tRNA(Thr) + 7 L-Valyl-tRNA(Val) + 11 L-Aspartyl-tRNA(Asp) + 7 L-Glutamyl-tRNA(Glu) -> 606 H+ + 606 Phosphate + 303 ADP + 303 GDP + 5 tRNA(Tyr) + 4 tRNA(Ala) + 9 tRNA(Arg) + 5 tRNA(Asn) + 4 tRNA(Cys) + 7 tRNA(Gln) + 11 tRNA(Gly) + 4 tRNA(His) + 11 tRNA(Ile) + 13 tRNA(Leu) + 24 tRNA(Lys) + 4 tRNA(Met) + 3 tRNA(Phe) + 3 tRNA(Pro) + 7 tRNA(Ser) + 12 tRNA(Thr) + 7 tRNA(Val) + 11 tRNA(Asp) + 7 tRNA (Glu) + PAS_chr3_0722_peptide  (cytoplasm)

17992. r_PAS_chr3_0738_peptide_translation
   3050 H2O + 1525 ATP + 1525 GTP + 7 L-Tyrosyl-tRNA(Tyr) + 43 L-Alanyl-tRNA(Ala) + 42 L-Arginyl-tRNA(Arg) + 31 L-Asparaginyl-tRNA(Asn) + L-Cysteinyl-tRNA(Cys) + 31 L-Glutaminyl-tRNA(Gln) + 46 Glycyl-tRNA(Gly) + 11 L-Histidyl-tRNA(His) + 59 L-Isoleucyl-tRNA(Ile) + 63 L-Leucyl-tRNA(Leu) + 79 L-Lysine-tRNA (Lys) + 16 L-Methionyl-tRNA (Met) + 23 L-Phenylalanyl-tRNA(Phe) + 31 L-Prolyl-tRNA(Pro) + 46 L-Seryl-tRNA(Ser) + 44 L-Threonyl-tRNA(Thr) + 3 L-Tryptophanyl-tRNA(Trp) + 51 L-Valyl-tRNA(Val) + 56 L-Aspartyl-tRNA(Asp) + 79 L-Glutamyl-tRNA(Glu) -> 3050 H+ + 3050 Phosphate + 1525 ADP + 1525 GDP + 7 tRNA(Tyr) + 43 tRNA(Ala) + 42 tRNA(Arg) + 31 tRNA(Asn) + tRNA(Cys) + 31 tRNA(Gln) + 46 tRNA(Gly) + 11 tRNA(His) + 59 tRNA(Ile) + 63 tRNA(Leu) + 79 tRNA(Lys) + 16 tRNA(Met) + 23 tRNA(Phe) + 31 tRNA(Pro) + 46 tRNA(Ser) + 44 tRNA(Thr) + 3 tRNA(Trp) + 51 tRNA(Val) + 56 tRNA(Asp) + 79 tRNA (Glu) + PAS_chr3_0738_peptide  (cytoplasm)

17993. r_PAS_chr3_0748_peptide_translation
   870 H2O + 435 ATP + 435 GTP + 11 L-Tyrosyl-tRNA(Tyr) + 21 L-Alanyl-tRNA(Ala) + 6 L-Arginyl-tRNA(Arg) + 11 L-Asparaginyl-tRNA(Asn) + 5 L-Cysteinyl-tRNA(Cys) + 6 L-Glutaminyl-tRNA(Gln) + 22 Glycyl-tRNA(Gly) + 5 L-Histidyl-tRNA(His) + 18 L-Isoleucyl-tRNA(Ile) + 12 L-Leucyl-tRNA(Leu) + 14 L-Lysine-tRNA (Lys) + 5 L-Methionyl-tRNA (Met) + 6 L-Phenylalanyl-tRNA(Phe) + 4 L-Prolyl-tRNA(Pro) + 15 L-Seryl-tRNA(Ser) + 16 L-Threonyl-tRNA(Thr) + 2 L-Tryptophanyl-tRNA(Trp) + 16 L-Valyl-tRNA(Val) + 12 L-Aspartyl-tRNA(Asp) + 10 L-Glutamyl-tRNA(Glu) -> 870 H+ + 870 Phosphate + 435 ADP + 435 GDP + 11 tRNA(Tyr) + 21 tRNA(Ala) + 6 tRNA(Arg) + 11 tRNA(Asn) + 5 tRNA(Cys) + 6 tRNA(Gln) + 22 tRNA(Gly) + 5 tRNA(His) + 18 tRNA(Ile) + 12 tRNA(Leu) + 14 tRNA(Lys) + 5 tRNA(Met) + 6 tRNA(Phe) + 4 tRNA(Pro) + 15 tRNA(Ser) + 16 tRNA(Thr) + 2 tRNA(Trp) + 16 tRNA(Val) + 12 tRNA(Asp) + 10 tRNA (Glu) + PAS_chr3_0748_peptide  (cytoplasm)

17994. r_PAS_chr3_0757_peptide_translation
   2254 H2O + 1127 ATP + 1127 GTP + 30 L-Tyrosyl-tRNA(Tyr) + 31 L-Alanyl-tRNA(Ala) + 17 L-Arginyl-tRNA(Arg) + 29 L-Asparaginyl-tRNA(Asn) + 5 L-Cysteinyl-tRNA(Cys) + 22 L-Glutaminyl-tRNA(Gln) + 16 Glycyl-tRNA(Gly) + 13 L-Histidyl-tRNA(His) + 32 L-Isoleucyl-tRNA(Ile) + 84 L-Leucyl-tRNA(Leu) + 49 L-Lysine-tRNA (Lys) + 9 L-Methionyl-tRNA (Met) + 31 L-Phenylalanyl-tRNA(Phe) + 22 L-Prolyl-tRNA(Pro) + 39 L-Seryl-tRNA(Ser) + 34 L-Threonyl-tRNA(Thr) + 7 L-Tryptophanyl-tRNA(Trp) + 19 L-Valyl-tRNA(Val) + 31 L-Aspartyl-tRNA(Asp) + 43 L-Glutamyl-tRNA(Glu) -> 2254 H+ + 2254 Phosphate + 1127 ADP + 1127 GDP + 30 tRNA(Tyr) + 31 tRNA(Ala) + 17 tRNA(Arg) + 29 tRNA(Asn) + 5 tRNA(Cys) + 22 tRNA(Gln) + 16 tRNA(Gly) + 13 tRNA(His) + 32 tRNA(Ile) + 84 tRNA(Leu) + 49 tRNA(Lys) + 9 tRNA(Met) + 31 tRNA(Phe) + 22 tRNA(Pro) + 39 tRNA(Ser) + 34 tRNA(Thr) + 7 tRNA(Trp) + 19 tRNA(Val) + 31 tRNA(Asp) + 43 tRNA (Glu) + PAS_chr3_0757_peptide  (cytoplasm)

17995. r_PAS_chr3_0762_peptide_translation
   890 H2O + 445 ATP + 445 GTP + 5 L-Tyrosyl-tRNA(Tyr) + 24 L-Alanyl-tRNA(Ala) + 17 L-Arginyl-tRNA(Arg) + 11 L-Asparaginyl-tRNA(Asn) + 2 L-Cysteinyl-tRNA(Cys) + 10 L-Glutaminyl-tRNA(Gln) + 9 Glycyl-tRNA(Gly) + 3 L-Histidyl-tRNA(His) + 18 L-Isoleucyl-tRNA(Ile) + 17 L-Leucyl-tRNA(Leu) + 16 L-Lysine-tRNA (Lys) + 4 L-Methionyl-tRNA (Met) + 5 L-Phenylalanyl-tRNA(Phe) + 6 L-Prolyl-tRNA(Pro) + 15 L-Seryl-tRNA(Ser) + 11 L-Threonyl-tRNA(Thr) + L-Tryptophanyl-tRNA(Trp) + 21 L-Valyl-tRNA(Val) + 10 L-Aspartyl-tRNA(Asp) + 17 L-Glutamyl-tRNA(Glu) -> 890 H+ + 890 Phosphate + 445 ADP + 445 GDP + 5 tRNA(Tyr) + 24 tRNA(Ala) + 17 tRNA(Arg) + 11 tRNA(Asn) + 2 tRNA(Cys) + 10 tRNA(Gln) + 9 tRNA(Gly) + 3 tRNA(His) + 18 tRNA(Ile) + 17 tRNA(Leu) + 16 tRNA(Lys) + 4 tRNA(Met) + 5 tRNA(Phe) + 6 tRNA(Pro) + 15 tRNA(Ser) + 11 tRNA(Thr) + tRNA(Trp) + 21 tRNA(Val) + 10 tRNA(Asp) + 17 tRNA (Glu) + PAS_chr3_0762_peptide  (cytoplasm)

17996. r_PAS_chr3_0776_peptide_translation
   8442 H2O + 4221 ATP + 4221 GTP + 89 L-Tyrosyl-tRNA(Tyr) + 88 L-Alanyl-tRNA(Ala) + 61 L-Arginyl-tRNA(Arg) + 125 L-Asparaginyl-tRNA(Asn) + 25 L-Cysteinyl-tRNA(Cys) + 74 L-Glutaminyl-tRNA(Gln) + 72 Glycyl-tRNA(Gly) + 53 L-Histidyl-tRNA(His) + 168 L-Isoleucyl-tRNA(Ile) + 263 L-Leucyl-tRNA(Leu) + 155 L-Lysine-tRNA (Lys) + 33 L-Methionyl-tRNA (Met) + 114 L-Phenylalanyl-tRNA(Phe) + 85 L-Prolyl-tRNA(Pro) + 205 L-Seryl-tRNA(Ser) + 106 L-Threonyl-tRNA(Thr) + 20 L-Tryptophanyl-tRNA(Trp) + 114 L-Valyl-tRNA(Val) + 123 L-Aspartyl-tRNA(Asp) + 137 L-Glutamyl-tRNA(Glu) -> 8442 H+ + 8442 Phosphate + 4221 ADP + 4221 GDP + 89 tRNA(Tyr) + 88 tRNA(Ala) + 61 tRNA(Arg) + 125 tRNA(Asn) + 25 tRNA(Cys) + 74 tRNA(Gln) + 72 tRNA(Gly) + 53 tRNA(His) + 168 tRNA(Ile) + 263 tRNA(Leu) + 155 tRNA(Lys) + 33 tRNA(Met) + 114 tRNA(Phe) + 85 tRNA(Pro) + 205 tRNA(Ser) + 106 tRNA(Thr) + 20 tRNA(Trp) + 114 tRNA(Val) + 123 tRNA(Asp) + 137 tRNA (Glu) + PAS_chr3_0776_peptide  (cytoplasm)

17997. r_PAS_chr3_0782_peptide_translation
   3178 H2O + 1589 ATP + 1589 GTP + 16 L-Tyrosyl-tRNA(Tyr) + 53 L-Alanyl-tRNA(Ala) + 32 L-Arginyl-tRNA(Arg) + 45 L-Asparaginyl-tRNA(Asn) + 11 L-Cysteinyl-tRNA(Cys) + 22 L-Glutaminyl-tRNA(Gln) + 56 Glycyl-tRNA(Gly) + 19 L-Histidyl-tRNA(His) + 54 L-Isoleucyl-tRNA(Ile) + 83 L-Leucyl-tRNA(Leu) + 50 L-Lysine-tRNA (Lys) + 7 L-Methionyl-tRNA (Met) + 35 L-Phenylalanyl-tRNA(Phe) + 19 L-Prolyl-tRNA(Pro) + 48 L-Seryl-tRNA(Ser) + 65 L-Threonyl-tRNA(Thr) + 16 L-Tryptophanyl-tRNA(Trp) + 61 L-Valyl-tRNA(Val) + 49 L-Aspartyl-tRNA(Asp) + 53 L-Glutamyl-tRNA(Glu) -> 3178 H+ + 3178 Phosphate + 1589 ADP + 1589 GDP + 16 tRNA(Tyr) + 53 tRNA(Ala) + 32 tRNA(Arg) + 45 tRNA(Asn) + 11 tRNA(Cys) + 22 tRNA(Gln) + 56 tRNA(Gly) + 19 tRNA(His) + 54 tRNA(Ile) + 83 tRNA(Leu) + 50 tRNA(Lys) + 7 tRNA(Met) + 35 tRNA(Phe) + 19 tRNA(Pro) + 48 tRNA(Ser) + 65 tRNA(Thr) + 16 tRNA(Trp) + 61 tRNA(Val) + 49 tRNA(Asp) + 53 tRNA (Glu) + PAS_chr3_0782_peptide  (cytoplasm)